AGORA2 Acinetobacter baumannii NIPH 24: Vitamin B6 metabolism
Organism: Acinetobacter baumannii NIPH 24
10 reactions and 9 genes.

- D-Erythrose 4-phosphate + Water + Nicotinamide adenine dinucleotide <=> 4-Phospho-D-erythronate + 2 proton + Nicotinamide adenine dinucleotide - reduced in the cytosol. Erythrose 4-phosphate dehydrogenase (EC 1.2.1.72), encoded by 1217646.3.2437.peg. MetaNetX MNXR1822.
- 4-Phospho-D-erythronate + Nicotinamide adenine dinucleotide <=> proton + Nicotinamide adenine dinucleotide - reduced + 2-Oxo-3-hydroxy-4-phosphobutanoate in the cytosol. Erythronate 4-phosphate (4per) dehydrogenase (EC 1.1.1.290), encoded by 1217646.3.1712_4.peg or 1217646.3.792_3.peg. MetaNetX MNXR4160.
- L-glutamate + 2-Oxo-3-hydroxy-4-phosphobutanoate <=> 2-Oxoglutarate + O-Phospho-4-hydroxy-L-threonine in the cytosol. O-Phospho-4-hydroxy-L-threonine:2-oxoglutarate aminotransferase (EC 2.6.1.52), encoded by 1217646.3.815.peg. MetaNetX MNXR32039.
- Water + O-Phospho-4-hydroxy-L-threonine => 4-Hydroxy-L-threonine + hydrogenphosphate in the cytosol. 4-Hydroxy-L-threonine synthase (EC 4.2.3.1), encoded by F996_RS22000. MetaNetX MNXR239.
- Nicotinamide adenine dinucleotide + O-Phospho-4-hydroxy-L-threonine <=> 2-Amino-3-oxo-4-phosphonooxybutyrate + proton + Nicotinamide adenine dinucleotide - reduced in the cytosol. NAD-dependent threonine 4-phosphate dehydrogenase (EC 1.1.1.262), encoded by 1217646.3.481_6.peg. MetaNetX MNXR85368.
- 3-Amino-2-oxopropyl phosphate + 1-deoxy-D-xylulose 5-phosphate => 2 Water + proton + Pyridoxine 5-phosphate + hydrogenphosphate in the cytosol. pyridoxine 5-phosphate synthase (EC 2.6.99.2), encoded by 1217646.3.884.peg. MetaNetX MNXR8716.
- O2 + Pyridoxine 5-phosphate => Hydrogen peroxide + Pyridoxal 5-phosphate in the cytosol. Pyridoxine 5-Phosphate Oxidase (EC 1.4.3.5), encoded by 1217646.3.165.peg. MetaNetX MNXR4138.
- Nicotinamide adenine dinucleotide + Pyridoxine 5-phosphate => proton + Nicotinamide adenine dinucleotide - reduced + Pyridoxal 5-phosphate in the cytosol. pyridoxine 5-phosphate oxidase (anaerboic (EC 1.4.3.5), no gene assigned.
- Glyceraldehyde 3-phosphate + L-glutamine + D-ribulose 5-phosphate(2-) => L-glutamate + 3 Water + proton + hydrogenphosphate + Pyridoxal 5-phosphate in the cytosol. Pyridoxine biosynthesis glutamine amidotransferase (EC 2.4.2.-), no gene assigned. MetaNetX MNXR79873.
- Water + O2 + Pyridoxamine 5-phosphate => Hydrogen peroxide + Ammonium + Pyridoxal 5-phosphate in the cytosol. Pyridoxamine 5-Phosphate Oxidase (EC 1.4.3.5), encoded by F996_RS06060. MetaNetX MNXR84084.

Genes: F996_RS22000, 1217646.3.2437.peg, 1217646.3.815.peg, 1217646.3.165.peg, 1217646.3.884.peg, 1217646.3.1712_4.peg, 1217646.3.792_3.peg, 1217646.3.481_6.peg, F996_RS06060